Treponema_bryantii_NK4A124_[TrebryNK4A124_FD]-draft (thh32/MiMiC2): cis-vaccenate biosynthesis
Organism: Treponema bryantii NK4A124
20 reactions and 4 genes.

1. (3R)-3-Hydroxypalmitoyl-[acyl-carrier-protein]:NADP+ oxidoreductase, EC 1.1.1.100
   NADP + R-3-hydroxypalmitoyl-acyl-carrierprotein- <=> H+ + NADPH + 3-oxohexadecanoyl-acp  (cytosol)
   Genes: scaffold00007_168353_167583

2. (3R)-3-Hydroxyhexanoyl-[acyl-carrier-protein]:NADP+ oxidoreductase, EC 1.1.1.100
   NADP + D-3-Hydroxyhexanoyl-[acp] <=> H+ + NADPH + 3-Oxohexanoyl-[acp]  (cytosol)
   Genes: scaffold00007_168353_167583

3. (3R)-3-Hydroxybutanoyl-[acyl-carrier protein]:NADP+ oxidoreductase, EC 1.1.1.100
   NADP + (R)-3-Hydroxybutanoyl-[acyl-carrier protein] <=> H+ + NADPH + Acetoacetyl-ACP  (cytosol)
   Genes: scaffold00007_168353_167583

4. (3R)-3-Hydroxydodecanoyl-[acyl-carrier-protein]:NADP+ oxidoreductase, EC 1.1.1.100
   NADP + D-3-Hydroxydodecanoyl-[acp] <=> H+ + NADPH + 3-oxododecanoyl-acp  (cytosol)
   Genes: scaffold00007_168353_167583

5. (3R)-3-Hydroxyoctanoyl-[acyl-carrier-protein]:NADP+ oxidoreductase, EC 1.1.1.100
   NADP + (R)-3-Hydroxyoctanoyl-[acyl-carrier protein] <=> H+ + NADPH + 3-oxooctanoyl-acp  (cytosol)
   Genes: scaffold00007_168353_167583

6. (3R)-3-Hydroxytetradecanoyl-[acyl-carrier-protein]:NADP+ oxidoreductase, EC 1.1.1.100
   NADP + HMA <=> H+ + NADPH + 3-oxotetradecanoyl-acp  (cytosol)
   Genes: scaffold00007_168353_167583

7. Octanoyl-[acyl-carrier protein]:malonyl-[acyl-carrier-protein] C-acyltransferase (decarboxylating), EC 2.3.1.179, 2.3.1.41
   H+ + Octanoyl-ACP + Malonyl-acyl-carrierprotein- => CO2 + 3-oxodecanoyl-acp + ACP  (cytosol)
   Genes: scaffold00002_371458_372717 or scaffold00010_36186_34948 or scaffold00018_9878_8634

8. (3R)-3-Hydroxydecanoyl-[acyl-carrier-protein]:NADP+ oxidoreductase, EC 1.1.1.100
   H+ + NADPH + 3-oxodecanoyl-acp => NADP + (R)-3-Hydroxydecanoyl-[acyl-carrier protein]  (cytosol)
   Genes: scaffold00007_168353_167583

9. 3-oxoacyl-[acyl-carrier-protein] synthase III, beta-ketoacyl-ACP synthase III / 3-ketoacyl-acyl carrier protein synthase III (KAS III), EC 2.3.1.179
   Acetyl-CoA + ACP <=> CoA + Acetyl-ACP  (cytosol)
   Genes: scaffold00002_371458_372717 or scaffold00010_36186_34948 or scaffold00018_9878_8634

10. Acyl-[acyl-carrier-protein]:malonyl-[acyl-carrier-protein] C-acyltransferase (decarboxylating), EC 2.3.1.179, 2.3.1.41
   H+ + Malonyl-acyl-carrierprotein- + Acetyl-ACP => CO2 + Acetoacetyl-ACP + ACP  (cytosol)
   Genes: scaffold00002_371458_372717 or scaffold00010_36186_34948 or scaffold00018_9878_8634

11. Tetradecanoyl-[acyl-carrier protein]:malonyl-[acyl-carrier-protein] C-acyltransferase (decarboxylating), EC 2.3.1.179, 2.3.1.41
   H+ + Malonyl-acyl-carrierprotein- + Myristoyl-ACP => CO2 + 3-oxohexadecanoyl-acp + ACP  (cytosol)
   Genes: scaffold00002_371458_372717 or scaffold00010_36186_34948 or scaffold00018_9878_8634

12. dodecanoyl-[acyl-carrier-protein]:malonyl-[acyl-carrier-protein] C-acyltransferase (decarboxylating), EC 2.3.1.179, 2.3.1.41
   H+ + Malonyl-acyl-carrierprotein- + Dodecanoyl-ACP => CO2 + 3-oxotetradecanoyl-acp + ACP  (cytosol)
   Genes: scaffold00002_371458_372717 or scaffold00010_36186_34948 or scaffold00018_9878_8634

13. butyryl-[acyl-carrier protein]:malonyl-[acyl-carrier-protein] C-acyltransferase (decarboxylating), EC 2.3.1.179, 2.3.1.41
   H+ + Malonyl-acyl-carrierprotein- + Butyryl-ACP => CO2 + 3-Oxohexanoyl-[acp] + ACP  (cytosol)
   Genes: scaffold00002_371458_372717 or scaffold00010_36186_34948 or scaffold00018_9878_8634

14. Decanoyl-[acyl-carrier protein]:malonyl-[acyl-carrier-protein] C-acyltransferase (decarboxylating), EC 2.3.1.179, 2.3.1.41
   H+ + Malonyl-acyl-carrierprotein- + Decanoyl-ACP => CO2 + 3-oxododecanoyl-acp + ACP  (cytosol)
   Genes: scaffold00002_371458_372717 or scaffold00010_36186_34948 or scaffold00018_9878_8634

15. hexanoyl-[acyl-carrier protein]:malonyl-[acyl-carrier-protein] C-acyltransferase (decarboxylating), EC 2.3.1.179, 2.3.1.41
   H+ + Malonyl-acyl-carrierprotein- + Hexanoyl-ACP => CO2 + 3-oxooctanoyl-acp + ACP  (cytosol)
   Genes: scaffold00002_371458_372717 or scaffold00010_36186_34948 or scaffold00018_9878_8634

16. 3-oxoacyl-[acyl-carrier-protein] reductase (n-C12:1), EC 1.1.1.100
   H+ + NADPH + 3-oxo-cis-dodec-5-enoyl-[acyl-carrier protein] <=> NADP + (R)-3-hydroxy-cis-dodec-5-enoyl-[acyl-carrier protein]  (cytosol)
   Genes: scaffold00007_168353_167583

17. 3-oxoacyl-[acyl-carrier-protein] reductase (n-C14:1), EC 1.1.1.100
   H+ + NADPH + 3-oxo-cis-myristol-7-eoyl-[acyl-carrier protein] <=> NADP + (R)-3-hydroxy-cis-myristol-7-eoyl-[acyl-carrier protein]  (cytosol)
   Genes: scaffold00007_168353_167583

18. 3-oxoacyl-[acyl-carrier-protein] reductase (n-C16:1), EC 1.1.1.100
   H+ + NADPH + 3-oxo-cis-palm-9-eoyl-[acyl-carrier protein] <=> NADP + (R)-3-hydroxy-cis-palm-9-eoyl-[acyl-carrier protein]  (cytosol)
   Genes: scaffold00007_168353_167583

19. 3-oxoacyl-[acyl-carrier-protein] reductase (n-C18:0), EC 1.1.1.100
   H+ + NADPH + 3-Oxooctadecanoyl-[acyl-carrier protein] <=> NADP + R-3-Hydroxyoctadecanoyl-acyl-carrierprotein-  (cytosol)
   Genes: scaffold00007_168353_167583

20. 3-oxoacyl-[acyl-carrier-protein] reductase (n-C18:1), EC 1.1.1.100
   H+ + NADPH + 3-oxo-cis-vacc-11-enoyl-[acyl-carrier protein] <=> NADP + (R)-3-hydroxy-cis-vacc-11-enoyl-[acyl-carrier protein]  (cytosol)
   Genes: scaffold00007_168353_167583

Genes: scaffold00007_168353_167583, scaffold00002_371458_372717, scaffold00010_36186_34948, scaffold00018_9878_8634